P2_E9 (Mvgnu/glyclact): Glycine, serine and threonine metabolism
Organism: an organism or community that the file does not name
4 reactions and 2 genes.
The model file names no subsystems; reactions are grouped by the subsystem or pathway that their identifiers have in BiGG, VMH, KEGG or MetaCyc, so a group may be only a fragment of its pathway.

- Glycine + H+ + Succinyl-CoA ⇌ 5-Amino-4-oxopentanoate + CO2 + CoA in the cytosol. ALAS, no gene assigned.
- Betaine aldehyde + H2O + NAD+ → Glycine betaine + 2 H+ + NADH in the cytosol. Betaine-aldehyde dehydrogenase (EC 1.2.1.8), encoded by OECLPOMC_01579.
- Glycine + H+ + Lipoylprotein S2X → S Aminomethyldihydrolipoylprotein CH6NS2X + CO2 in the cytosol. Glycine-cleavage complex (EC 1.4.4.2), no gene assigned.
- 2-Oxobutanoate + CoA + NAD+ → CO2 + NADH + Propanoyl-CoA in the cytosol. 2-Oxobutanoate dehydrogenase, cytosolic, encoded by OECLPOMC_01636.

Genes: OECLPOMC_01579, OECLPOMC_01636